One subsystem of Generated by homology with MetaCyc database (JunGeng/Microbiota-D3), a genome-scale metabolic model of Holdemania filiformis DSM 12042: 3 reactions and 11 genes.

1. phospho-beta-galactosidase, EC 3.2.1.85
   Lactose-6-phosphate + H2O -> 6-Phospho-D-galactose + D-Glucose  (system)
   Genes: WP_006057970.1 or WP_006057971.1 or WP_006057988.1 or WP_039863809.1

2. 6-phosphotagatose kinase;D-tagatose-6-phosphate kinase, EC 2.7.1.144
   ATP + D-tagatofuranose 6-phosphate -> ADP + H+ + D-tagatofuranose 1,6-bisphosphate  (system)
   Genes: WP_006058207.1 or WP_006058472.1 or WP_006059031.1

3. tagatose-1,6-bisphosphate aldolase;D-tagatose-1,6-bisphosphate aldolase;D-tagatose-1,6-diphosphate aldolase, EC 4.1.2.40
   D-tagatofuranose 1,6-bisphosphate -> glycerone phosphate + D-glyceraldehyde 3-phosphate  (system)
   Genes: WP_006058050.1 or WP_006058204.1 or WP_006058466.1 or WP_006058692.1

Subsystem: lactose and galactose degradation I